Nucleotide Salvage Pathway in Treponema denticola ATCC 35405
Subsystem of EMBL GEMs Treponema denticola ATCC 35405, a genome-scale metabolic model of Treponema denticola ATCC 35405. It holds 89 reactions and 42 genes.
The model file names no subsystems; reactions are grouped by the subsystem or pathway that their identifiers have in BiGG, VMH, KEGG or MetaCyc, so a group may be only a fragment of its pathway.

- 2',3'-Cyclic UMP + H2O -> 3'-UMP + H+ in the periplasm. 2',3'-cyclic-nucleotide phosphodiesterase (UMP) (periplasm) (EC 3.1.4.16), encoded by NP_971480.1.
- 3'-UMP + H2O -> Phosphate + Uridine in the periplasm. 3'-nucleotidase (UMP) (periplasm) (EC 3.1.3.6), encoded by NP_971480.1.
- 2',3'-Cyclic CMP + H2O -> 3'-cmp + H+ in the periplasm. 2',3'-cyclic-nucleotide phosphodiesterase (CMP) (periplasm) (EC 3.1.4.16), encoded by NP_971480.1.
- 3'-cmp + H2O -> Cytidine + Phosphate in the periplasm. 3'-nucleotidase (CMP) (periplasm) (EC 3.1.3.6), encoded by NP_971480.1.
- 2',3'-Cyclic AMP + H2O -> 3'-AMP + H+ in the periplasm. 2',3'-cyclic-nucleotide phosphodiesterase (AMP) (periplasm) (EC 3.1.4.16), encoded by NP_971480.1.
- 3'-AMP + H2O -> Adenosine + Phosphate in the periplasm. 3'-nucleotidase (AMP) (periplasm) (EC 3.1.3.6), encoded by NP_971480.1.
- 2',3'-Cyclic GMP + H2O -> 3'-GMP + H+ in the periplasm. 2',3'-cyclic-nucleotide phosphodiesterase (GMP) (periplasm) (EC 3.1.4.16), encoded by NP_971480.1.
- 3'-GMP + H2O -> Guanosine + Phosphate in the periplasm. 3'-nucleotidase (GMP) (periplasm) (EC 3.1.3.6), encoded by NP_971480.1.
- AMP + ATP <-> 2 ADP in the cytosol. Adenylate kinase (EC 2.7.4.3), encoded by NP_971720.1.
- AMP + GTP <-> ADP + GDP in the cytosol. Adentylate kinase (GTP) (EC 2.7.4.4), encoded by NP_971720.1.
- ATP -> CAMP + Diphosphate in the cytosol. Adenylate cyclase (EC 4.6.1.1), encoded by NP_970773.1 or NP_971015.1 or NP_971025.1 or NP_971207.1 or NP_972589.1.
- CAMP + H2O -> AMP + H+ in the cytosol. 3',5'-cyclic-nucleotide phosphodiesterase (EC 3.1.4.53), encoded by NP_972676.1.
- ATP + H+ + H2O -> ITP + Ammonium in the cytosol. ATP amine hydrolysis (spontaneous) (EC 3.5.4.18), spontaneous (no gene).
- AMP + ITP <-> ADP + IDP in the cytosol. Adentylate kinase (ITP), encoded by NP_971720.1.
- H2O + ITP -> H+ + IDP + Phosphate in the cytosol. Nucleoside-triphosphatase (ITP) (EC 3.6.1.5), encoded by NP_972055.1 or NP_973325.1.
- H2O + ITP -> H+ + IMP + Diphosphate in the cytosol. Nucleoside triphosphate pyrophosphorylase (itp) (EC 3.6.1.8), encoded by NP_970881.1 or NP_972871.1.
- H2O + IMP -> Inosine + Phosphate in the cytosol. 5'-nucleotidase (IMP) (EC 3.1.3.5), encoded by NP_972857.1.
- Inosine + Phosphate <-> Hypoxanthine + Alpha-D-Ribose 1-phosphate in the cytosol. Purine-nucleoside phosphorylase (Inosine) (EC 2.4.2.15), encoded by NP_971077.1.
- H2O + Hypoxanthine + Nicotinamide adenine dinucleotide -> H+ + Nicotinamide adenine dinucleotide - reduced + Xanthine in the cytosol. Hypoxanthine dehydrogenase (EC 1.17.1.4), encoded by NP_971338.1 and NP_971339.1 and NP_971340.1.
- Phosphate + Xanthosine <-> Alpha-D-Ribose 1-phosphate + Xanthine in the cytosol. Purine-nucleoside phosphorylase (Xanthosine) (EC 2.4.2.1), encoded by NP_971077.1.
- Adenosine + Phosphate <-> Adenine + Alpha-D-Ribose 1-phosphate in the cytosol. Purine-nucleoside phosphorylase (Adenosine) (EC 2.4.2.1), encoded by NP_971077.1.
- Adenine + 5-Phospho-alpha-D-ribose 1-diphosphate -> AMP + Diphosphate in the cytosol. Adenine phosphoribosyltransferase (EC 2.4.2.8), encoded by NP_972288.1.
- Deoxyadenosine + Phosphate <-> 2-Deoxy-D-ribose 1-phosphate + Adenine in the cytosol. Purine-nucleoside phosphorylase (Deoxyadenosine) (EC 2.4.2.1), encoded by NP_971077.1.
- Deoxyguanosine + Phosphate <-> 2-Deoxy-D-ribose 1-phosphate + Guanine in the cytosol. Purine-nucleoside phosphorylase (Deoxyguanosine) (EC 2.4.2.4), encoded by NP_971077.1.
- Deoxyinosine + Phosphate <-> 2-Deoxy-D-ribose 1-phosphate + Hypoxanthine in the cytosol. Purine-nucleoside phosphorylase (Deoxyinosine) (EC 2.4.2.4), encoded by NP_971077.1.
- Phosphate + Thymidine <-> 2-Deoxy-D-ribose 1-phosphate + Thymine in the cytosol. Thymidine phosphorylase (EC 2.4.2.4), encoded by NP_972792.1.
- Hypoxanthine + 5-Phospho-alpha-D-ribose 1-diphosphate -> IMP + Diphosphate in the cytosol. Hypoxanthine phosphoribosyltransferase (Hypoxanthine) (EC 2.4.2.8), encoded by NP_972151.1.
- Guanine + 5-Phospho-alpha-D-ribose 1-diphosphate -> GMP + Diphosphate in the cytosol. Guanine phosphoribosyltransferase (EC 2.4.2.8), encoded by NP_972151.1 or NP_972288.1.
- ATP + GMP <-> ADP + GDP in the cytosol. Guanylate kinase (GMP:ATP) (EC 2.7.4.8), no gene assigned.
- GMP + H2O -> Guanosine + Phosphate in the cytosol. 5'-nucleotidase (GMP) (EC 3.1.3.5), encoded by NP_971480.1 or NP_972857.1.
- Guanosine + Phosphate <-> Guanine + Alpha-D-Ribose 1-phosphate in the cytosol. Purine-nucleoside phosphorylase (Guanosine) (EC 2.4.2.15), encoded by NP_971077.1.
- Phosphate + Uridine <-> Alpha-D-Ribose 1-phosphate + Uracil in the cytosol. Pyrimidine-nucleoside phosphorylase (uracil) (EC 2.4.2.3), no gene assigned.
- 5-Phospho-alpha-D-ribose 1-diphosphate + Uracil -> Diphosphate + UMP in the cytosol. Uracil phosphoribosyltransferase (EC 2.4.2.9), encoded by NP_972218.1.
- H2O + UMP -> Phosphate + Uridine in the cytosol. 5'-nucleotidase (UMP) (EC 3.1.3.5), encoded by NP_971480.1 or NP_972857.1.
- ATP + Uridine -> ADP + H+ + UMP in the cytosol. Uridine kinase  ATPUridine (EC 2.7.1.48), encoded by NP_972889.1.
- ATP + UMP <-> ADP + UDP in the cytosol. UMP kinase (EC 2.7.4.4), encoded by NP_971695.1 or NP_972686.1.
- GTP + Uridine -> GDP + H+ + UMP in the cytosol. Uridine kinase (GTP:Uridine) (EC 2.7.1.48), encoded by NP_972889.1.
- H2O + Nicotinamide adenine dinucleotide + Xanthine -> H+ + Nicotinamide adenine dinucleotide - reduced + Urate in the cytosol. Xanthine dehydrogenase (EC 1.17.1.4), encoded by NP_971338.1 and NP_971339.1 and NP_971340.1.
- 5-Phospho-alpha-D-ribose 1-diphosphate + Xanthine -> Diphosphate + Xanthosine 5'-phosphate in the cytosol. Xanthine phosphoribosyltransferase (EC 2.4.2.8), encoded by NP_972151.1.
- H2O + Xanthosine 5'-phosphate -> Phosphate + Xanthosine in the cytosol. 5'-nucleotidase (XMP) (EC 3.1.3.5), encoded by NP_971480.1 or NP_972857.1.
- CMP + H2O -> Cytosine + Alpha-D-Ribose 5-phosphate in the cytosol. CMP nucleosidase (EC 3.2.2.10), no gene assigned.
- ATP + CMP <-> ADP + CDP in the cytosol. Cytidylate kinase (CMP) (EC 2.7.4.25), encoded by NP_971695.1.
- CDP + Reduced thioredoxin -> DCDP + H2O + Oxidized thioredoxin in the cytosol. Ribonucleoside-diphosphate reductase (CDP) (EC 1.17.4.1), encoded by NP_971355.1 or (NP_970949.1 and NP_970955.1).
- ATP + DCMP <-> ADP + DCDP in the cytosol. Cytidylate kinase (dCMP) (EC 2.7.4.25), encoded by NP_971695.1.
- 2 GTP -> 2 Diphosphate + Cyclic diguanosine monophosphate in the cytosol. Diguanylate cyclase, encoded by NP_970742.1 or NP_970745.1 or NP_971268.1 or NP_972289.1 or NP_972676.1 or NP_973180.1 or NP_973323.1.
- GTP + H+ + H2O -> Ammonium + XTP in the cytosol. GTP amine hydrolysis (spontaneous), spontaneous (no gene).
- H2O + XTP -> H+ + Diphosphate + Xanthosine 5'-phosphate in the cytosol. Nucleoside triphosphate pyrophosphorylase (xtp) (EC 3.6.1.66), encoded by NP_970881.1 or NP_972871.1.
- H2O + 5-Phosphoguanylyl(3->5)guanosine -> 2 GMP + H+ in the cytosol. Linear diguanylate phosphodiesterase, no gene assigned.
- ATP + H+ + Nicotinate D-ribonucleotide <-> Deamino-NAD+ + Diphosphate in the cytosol. Nicotinate-nucleotide adenylyltransferase (EC 2.7.7.18), encoded by NP_972351.1.
- CMP + H2O -> Cytidine + Phosphate in the cytosol. 5'-nucleotidase (CMP) (EC 3.1.3.91), encoded by NP_971480.1 or NP_972857.1.
- Cytidine + H+ + H2O -> Ammonium + Uridine in the cytosol. Cytidine deaminase (EC 3.5.4.5), encoded by NP_972534.1.
- Cytidine + GTP -> CMP + GDP + H+ in the cytosol. Cytidine kinase (GTP) (EC 2.7.1.48), encoded by NP_972889.1.
- AMP + H2O -> Adenosine + Phosphate in the cytosol. 5'-nucleotidase (AMP) (EC 3.1.3.5), encoded by NP_971480.1 or NP_972857.1.
- Adenosine + H+ + H2O -> Inosine + Ammonium in the cytosol. Adenosine deaminase (EC 3.5.4.4), encoded by NP_970804.1.
- Adenosine + ATP -> ADP + AMP + H+ in the cytosol. Adenosine kinase (EC 2.7.1.74), encoded by NP_971720.1.
- GTP + H2O -> GDP + H+ + Phosphate in the cytosol. Nucleoside-triphosphatase (GTP) (EC 3.6.5.6), encoded by NP_970881.1 or NP_972055.1 or NP_973325.1.
- CTP + H2O -> CDP + H+ + Phosphate in the cytosol. Nucleoside-triphosphatase (CTP) (EC 3.6.1.5), encoded by NP_970881.1 or NP_972055.1 or NP_973325.1.
- GTP + H2O -> GMP + H+ + Diphosphate in the cytosol. Nucleoside triphosphate pyrophosphorylase (gtp) (EC 3.6.1.8), encoded by NP_970881.1 or NP_970913.1 or NP_972886.1.
- CTP + H2O -> CMP + H+ + Diphosphate in the cytosol. Nucleoside triphosphate pyrophosphorylase (ctp) (EC 3.6.1.8), encoded by NP_972886.1.
- ATP + H2O -> AMP + H+ + Diphosphate in the cytosol. Nucleoside triphosphate pyrophosphorylase (atp) (EC 3.6.1.8), encoded by NP_972886.1.
- H+ + Phosphoenolpyruvate + UDP -> Pyruvate + UTP in the cytosol. Pyruvate kinase(2) (EC 2.7.1.40), no gene assigned.
- H2O + UTP -> H+ + Diphosphate + UMP in the cytosol. Nucleoside triphosphate pyrophosphorylase (utp) (EC 3.6.1.8), encoded by NP_970881.1 or NP_972886.1.
- Reduced thioredoxin + UTP -> DUTP + H2O + Oxidized thioredoxin in the cytosol. Ribonucleoside triphosphate reductase  UTP (EC 1.17.4.2), encoded by NP_971937.1.
- DUTP + H2O -> DUMP + H+ + Diphosphate in the cytosol. DUTP diphosphatase (EC 3.6.1.23), encoded by NP_970881.1 or NP_971650.1.
- DUMP + H2O -> Deoxyuridine + Phosphate in the cytosol. 5'-nucleotidase (dUMP) (EC 3.1.3.89), encoded by NP_971480.1.
- ATP + Deoxyuridine -> ADP + DUMP + H+ in the cytosol. Deoxyuridine kinase (ATP:Deoxyuridine) (EC 2.7.1.21), no gene assigned.
- ATP + DUMP <-> ADP + DUDP in the cytosol. Uridylate kinase (dUMP) (EC 2.7.4.9), encoded by NP_972686.1 or NP_973197.1.
- ADP + Reduced thioredoxin -> DADP + H2O + Oxidized thioredoxin in the cytosol. Ribonucleoside-diphosphate reductase (ADP) (EC 1.17.4.1), encoded by NP_971355.1 or (NP_970949.1 and NP_970955.1).
- ATP + DAMP <-> ADP + DADP in the cytosol. Deoxyadenylate kinase (EC 2.7.4.3), encoded by NP_971641.1 or NP_971720.1.
- GDP + Reduced thioredoxin -> DGDP + H2O + Oxidized thioredoxin in the cytosol. Ribonucleoside-diphosphate reductase (GDP) (EC 1.17.4.1), encoded by NP_971355.1 or (NP_970949.1 and NP_970955.1).
- ATP + DGDP <-> ADP + DGTP in the cytosol. Nucleoside-diphosphate kinase (ATP:dGDP) (EC 2.7.4.6), no gene assigned.
- DGTP + H2O -> DGMP + H+ + Diphosphate in the cytosol. Nucleoside triphosphate pyrophosphorylase (dgtp) (EC 3.6.1.19), encoded by NP_970881.1 or NP_970913.1 or NP_972886.1.
- DGMP + H2O -> Deoxyguanosine + Phosphate in the cytosol. 5'-nucleotidase (dGMP) (EC 3.1.3.89), encoded by NP_971480.1.
- Reduced thioredoxin + UDP -> DUDP + H2O + Oxidized thioredoxin in the cytosol. Ribonucleoside-diphosphate reductase (UDP) (EC 1.17.4.1), encoded by NP_971355.1 or (NP_970949.1 and NP_970955.1).
- ATP + Reduced thioredoxin -> DATP + H2O + Oxidized thioredoxin in the cytosol. Ribonucleoside triphosphate reductase  ATP (EC 1.17.4.2), encoded by NP_971937.1.
- DATP + H2O -> DAMP + H+ + Diphosphate in the cytosol. Nucleoside triphosphate pyrophosphorylase (datp) (EC 3.6.1.19), encoded by NP_972886.1.
- DAMP + H2O -> Deoxyadenosine + Phosphate in the cytosol. 5'-nucleotidase (dAMP) (EC 3.1.3.89), encoded by NP_971480.1.
- Deoxyadenosine + H+ + H2O -> Deoxyinosine + Ammonium in the cytosol. Deoxyadenosine deaminase (EC 3.5.4.4), encoded by NP_970804.1.
- GTP + Reduced thioredoxin -> DGTP + H2O + Oxidized thioredoxin in the cytosol. Ribonucleoside triphosphate reductase  GTP (EC 1.17.4.2), encoded by NP_971937.1.
- CTP + Reduced thioredoxin -> DCTP + H2O + Oxidized thioredoxin in the cytosol. Ribonucleoside triphosphate reductase  CTP (EC 1.17.4.2), encoded by NP_971937.1.
- DCTP + H2O -> DCMP + H+ + Diphosphate in the cytosol. Nucleoside triphosphate pyrophosphorylase (dctp) (EC 3.6.1.65), encoded by NP_972886.1.
- DCMP + H2O -> Deoxycytidine + Phosphate in the cytosol. 5'-nucleotidase (dCMP) (EC 3.1.3.89), encoded by NP_971480.1.
- Deoxycytidine + H+ + H2O -> Deoxyuridine + Ammonium in the cytosol. Deoxycytidine deaminase (EC 3.5.4.5), encoded by NP_972534.1.
- CTP + 2 Flavodoxin reduced + 2 H+ -> DCTP + 2 Flavodoxin semi oxidized + H2O in the cytosol. Ribonucleoside-triphosphate reductase (CTP) (flavodoxin), no gene assigned.
- ATP + DTMP <-> ADP + DTDP in the cytosol. DTMP kinase (EC 2.7.4.9), encoded by NP_973197.1.
- ATP + DTDP <-> ADP + DTTP in the cytosol. Nucleoside-diphosphate kinase (ATP:dTDP) (EC 2.7.4.6), no gene assigned.
- DTTP + H2O -> DTMP + H+ + Diphosphate in the cytosol. Nucleoside triphosphate pyrophosphorylase (dttp) (EC 3.6.1.19), encoded by NP_972886.1.
- DTMP + H2O -> Phosphate + Thymidine in the cytosol. 5'-nucleotidase (dTMP) (EC 3.1.3.89), encoded by NP_971480.1.
- ATP + Thymidine -> ADP + DTMP + H+ in the cytosol. Thymidine kinase (ATP:thymidine) (EC 2.7.1.21), encoded by NP_973197.1.

Genes: NP_971480.1, NP_970804.1, NP_971720.1, NP_970773.1, NP_971015.1, NP_971025.1, NP_971207.1, NP_972589.1, NP_972288.1, NP_972534.1, NP_972889.1, NP_971695.1, NP_971641.1, NP_970742.1, NP_970745.1, NP_971268.1, NP_972289.1, NP_972676.1, NP_973180.1, NP_973323.1, NP_973197.1, NP_970881.1, NP_971650.1, NP_972151.1, NP_971338.1, NP_971339.1, NP_971340.1, NP_972351.1, NP_972857.1, NP_972055.1, NP_973325.1, NP_970913.1, NP_972886.1, NP_972871.1, NP_971077.1, NP_971355.1, NP_970949.1, NP_970955.1, NP_971937.1, NP_972792.1, NP_972686.1, NP_972218.1